One subsystem of Stanieria-Cyanosphaera (paromita98/RECONSTRUCTION-OF-GENOME-SCALE-METABOLIC-MODEL), a genome-scale metabolic model of Stanieria cyanosphaera: 9 reactions and 3 genes.

1. D-Ribose 1,5-phosphomutase, EC 5.4.2.2, 2.7.5.1
   Ribose 1-phosphate <=> ribose-5-phosphate  (cytosol)

2. alpha-D-Hexose 1-phosphate 1,6-phosphomutase, EC 5.4.2.2, 2.7.5.1
   alpha-D-Hexose 1-phosphate <=> alpha-D-Hexose 6-phosphate  (cytosol)

3. 1,4-alpha-D-Glucan:orthophosphate alpha-D-glucosyltransferase, EC 2.4.1.1
   Phosphate + Starch => Glucose-1-phosphate + Amylose  (cytosol)
   Genes: NC_019748_1_3811975_3809552 or NC_019748_1_718473_720905

4. alpha-D-Glucose 1-phosphate 1,6-phosphomutase, EC 5.4.2.2, 2.7.5.1
   Glucose-1-phosphate <=> D-glucose-6-phosphate  (cytosol)

5. glycogen phosphorylase, EC 2.4.1.1
   Phosphate + branching glycogen <=> Glucose-1-phosphate + glycogen(n-1)branch  (cytosol)
   Genes: NC_019748_1_3811975_3809552 or NC_019748_1_718473_720905

6. alpha-D-glucose 1,6-phosphomutase, EC 5.4.2.2, 2.7.5.1
   Glucose-1-phosphate <=> beta-D-Glucose 6-phosphate  (cytosol)

7. Cyclomaltodextrin dextrin-hydrolase (decyclizing), EC 3.2.1.54, 3.2.1.12, 3.2.1.13
   H2O + Cyclomaltodextrin <=> Maltodextrin  (cytosol)
   Genes: NC_019748_1_1947799_1949085

8. D-Ribose 1,5-phosphomutase, EC 5.4.2.2, 2.7.5.1
   Ribose 1-phosphate <=> alpha-D-Ribose 5-phosphate  (cytosol)

9. R06185, EC 2.4.1.1
   Phosphate + Dextrin => Glucose-1-phosphate + Amylose  (cytosol)
   Genes: NC_019748_1_3811975_3809552 or NC_019748_1_718473_720905

Genes: NC_019748_1_3811975_3809552, NC_019748_1_718473_720905, NC_019748_1_1947799_1949085

Subsystem: starch degradation III